One subsystem of KBase model GCF_000737865.1, a genome-scale metabolic model of Bifidobacterium coryneforme: 13 reactions and 27 genes.
The model file names no subsystems; reactions are grouped by the subsystem or pathway that their identifiers have in BiGG, VMH, KEGG or MetaCyc, so a group may be only a fragment of its pathway.

reaction | equation | compartment | EC | gene rule | PMID
arginine/ornithine antiporter | L-Arginine [extracellular space] + Ornithine [cytosol] <=> L-Arginine [cytosol] + Ornithine [extracellular space] | several | - | bcor_RS00910 | -
nonpolar-amino-acid-transporting ATPase | H2O [cytosol] + ATP [cytosol] + L-Methionine [extracellular space] => ADP [cytosol] + Phosphate [cytosol] + L-Methionine [cytosol] + H+ [cytosol] | several | 3.6.3.22 | bcor_RS04960 and bcor_RS04955 and bcor_RS04950 | -
D-methionine transport via ABC system | H2O [cytosol] + ATP [cytosol] + D-Methionine [extracellular space] => ADP [cytosol] + Phosphate [cytosol] + H+ [cytosol] + D-Methionine [cytosol] | several | 7.4.2.j | bcor_RS04960 and bcor_RS04955 and bcor_RS04950 | -
L-arabinose transport via ABC system | H2O [cytosol] + ATP [cytosol] + L-Arabinose [extracellular space] => ADP [cytosol] + Phosphate [cytosol] + H+ [cytosol] + L-Arabinose [cytosol] | several | - | (bcor_RS00630 and bcor_RS00470 and bcor_RS00600 and bcor_RS00475 and bcor_RS00625 and bcor_RS05440 and bcor_RS00480 and bcor_RS05435 and bcor_RS04310 and bcor_RS01715 and bcor_RS01710 and bcor_RS00590 and bcor_RS04315) or bcor_RS03535 or bcor_RS03530 or mmsB | -
ATP phosphohydrolase (disaccharide-importing) | H2O [cytosol] + ATP [cytosol] + Amylotriose [extracellular space] => ADP [cytosol] + Phosphate [cytosol] + H+ [cytosol] + Amylotriose [cytosol] | several | 3.6.3.18 | bcor_RS06985 and bcor_RS06040 | -
Maltose-ABC transport | H2O [cytosol] + ATP [cytosol] + Maltose [extracellular space] => ADP [cytosol] + Phosphate [cytosol] + H+ [cytosol] + Maltose [cytosol] | several | 3.6.3.18, 3.6.3.19, 3.A.1.1.- | bcor_RS06985 or (bcor_RS00630 and bcor_RS00470 and bcor_RS00475 and bcor_RS00600 and bcor_RS00625 and bcor_RS05440 and bcor_RS00480 and bcor_RS04310 and bcor_RS05435 and bcor_RS01715 and bcor_RS01710 and bcor_RS00590 and bcor_RS04315) or bcor_RS06040 | -
formate transport in via proton symport | Formate [extracellular space] + H+ [extracellular space] <=> Formate [cytosol] + H+ [cytosol] | several | - | bcor_RS00135 | -
manganese transport in via proton symport | Mn2+ [extracellular space] + H+ [extracellular space] => Mn2+ [cytosol] + H+ [cytosol] | several | 2.A.55.-.- | bcor_RS00960 | -
maltohexaose transport via ABC system | H2O [cytosol] + ATP [cytosol] + Maltohexaose [extracellular space] => ADP [cytosol] + Phosphate [cytosol] + H+ [cytosol] + Maltohexaose [cytosol] | several | - | bcor_RS06040 or bcor_RS06985 | -
ATP phosphohydrolase (polar-amino-acid-importing) | H2O [cytosol] + ATP [cytosol] + L-Glutamine [extracellular space] => ADP [cytosol] + Phosphate [cytosol] + L-Glutamine [cytosol] + H+ [cytosol] | several | 3.6.3.21, 7.4.2.1 | bcor_RS02715 | -
Lactose transport via proton symport | H+ [extracellular space] + LACT [extracellular space] <=> H+ [cytosol] + LACT [cytosol] | several | - | bcor_RS01795 | -
thiamine transport via ABC system | H2O [cytosol] + ATP [cytosol] + Thiamin [extracellular space] => ADP [cytosol] + Phosphate [cytosol] + H+ [cytosol] + Thiamin [cytosol] | several | 7.6.2.p | bcor_RS04425 | -
D-Glucose-ABC transport | H2O [cytosol] + ATP [cytosol] + D-Glucose [extracellular space] => ADP [cytosol] + Phosphate [cytosol] + D-Glucose [cytosol] + H+ [cytosol] | several | 7.5.2.- | bcor_RS00630 and bcor_RS00470 and bcor_RS00475 and bcor_RS00600 and bcor_RS00625 and bcor_RS05440 and bcor_RS00480 and bcor_RS05435 and bcor_RS04310 and bcor_RS01715 and bcor_RS01710 and bcor_RS00590 and bcor_RS04315 | -

Genes: bcor_RS00910, bcor_RS04960, bcor_RS04955, bcor_RS04950, bcor_RS00630, bcor_RS00470, bcor_RS00600, bcor_RS00475, bcor_RS00625, bcor_RS05440, bcor_RS00480, bcor_RS05435, bcor_RS04310, bcor_RS01715, bcor_RS01710, bcor_RS00590, bcor_RS04315, bcor_RS03535, bcor_RS03530, mmsB, bcor_RS06985, bcor_RS06040, bcor_RS00135, bcor_RS00960, bcor_RS02715, bcor_RS01795, bcor_RS04425

Subsystem: Transport, Inner Membrane